Reactions with no subsystem in Mycobacterium abscessus (strain ATCC 19977 / DSM 44196) (part 7 of 8)
Subsystem of Path2Models BMID000000140460, a genome-scale metabolic model of Mycobacterium abscessus (strain ATCC 19977 / DSM 44196). It holds 1014 reactions and 743 genes.

- H(+) + NH4(+) ⇌ NH4(+) in the intracellular. MNXR24226_i, no gene assigned.
- pyrazinecarboxamide + H2O ⇌ pyrazine-2-carboxylate + NH4(+) in the intracellular. MNXR57681_i (EC 3.5.1.-, 3.5.1.19), encoded by MetaCyc_GJTG_1478_MONOMER.
- H2O + dioxygen + 5-MeOT ⇌ NH4(+) + hydrogen peroxide + 5-methoxyindoleacetaldehyde in the intracellular. MNXR62280_i (EC 1.4.3.4), encoded by MetaCyc_GJTG_4223_MONOMER.
- ATP + a glutamine synthase ⇌ diphosphate(3-) + adenylyl-glutamine synthase in the intracellular. MNXR20434_i (EC 2.7.7.42), encoded by MetaCyc_GJTG_1933_MONOMER.
- 2 diphosphate(3-) + c-di-GMP(2-) ⇌ 2 GTP in the intracellular. GTP:GTP guanylyltransferase (EC 2.7.7.65), encoded by MetaCyc_GJTG_1850_MONOMER.
- diphosphate(3-) + AMP + a tRNA 2-thiouridine34 + a [TusE sulfur carrier protein]-L-cysteine ⇌ a tRNA uridine34 + a [TusE sulfur carrier protein]-S-sulfanylcysteine + ATP in the intracellular. MNXR24126_i, encoded by MetaCyc_GJTG_3372_MONOMER.
- H(+) + MoO2-molybdopterin cofactor + GTP ⇌ diphosphate(3-) + Mo(VI)-molybdopterin guanine dinucleotide in the intracellular. MNXR63860_i (EC 2.7.7.77), encoded by MetaCyc_GJTG_1609_MONOMER.
- diphosphate(3-) + AMP + a (R)-2-hydroxy straight chain 2,3,4-saturated fatty acyl CoA ⇌ CoA + ATP + a (R)-2-hydroxy straight chain 2,3,4-saturated fatty acid in the intracellular. MNXR64146_i (EC 6.2.1.-), no gene assigned.
- 2 H(+) + 2-Methyl-4-amino-5-hydroxymethylpyrimidine diphosphate + 2-(2-carboxy-4-methylthiazol-5-yl)ethyl phosphate ⇌ diphosphate(3-) + CO(2) + thiamine(1+) monophosphate(2-) in the intracellular. MNXR62640_i (EC 2.5.1.3), encoded by MetaCyc_GJTG_4238_MONOMER.
- 2 H(+) + NADH(2-) + 5-methylsalicylate + dioxygen ⇌ CO(2) + H2O + NAD(+) + 4-methylcatechol in the intracellular. MNXR20832_i (EC 1.14.13.1), encoded by MetaCyc_GJTG_293_MONOMER or MetaCyc_GJTG_3346_MONOMER.
- H(+) + a reduced hydrogenase 3 + CO(2) ⇌ an oxidized hydrogenase 3 + formate in the intracellular. MNXR22038_i, encoded by MetaCyc_GJTG_1001_MONOMER or MetaCyc_GJTG_1604_MONOMER.
- 2 H(+) + a reduced hydrogenase 3 ⇌ an oxidized hydrogenase 3 + H2 in the intracellular. MNXR62576_i, no gene assigned.
- H(+) + N(2)-formyl-N(1)-(5-phospho-D-ribosyl)glycinamide(2-) + ADP + phosphate ⇌ ATP + formate + N(1)-(5-phospho-D-ribosyl)glycinamide(1-) in the intracellular. glycinamide ribonucleotide transformylase (EC 2.1.2.-), encoded by MetaCyc_GJTG_1066_MONOMER or MetaCyc_GJTG_1195_MONOMER or MetaCyc_GJTG_4264_MONOMER.
- H2O + formyl-L-methionyl peptide ⇌ H(+) + formate + methionyl peptide in the intracellular. Formyl-L-methionyl peptide amidohydrolase (EC 3.5.1.88), encoded by MetaCyc_GJTG_4206_MONOMER.
- H2O + GTP ⇌ H(+) + formate + 7,8-dihydroneopterin 3'-triphosphate(4-) in the intracellular. GTP 7,8-8,9-dihydrolase (EC 3.5.4.16), encoded by MetaCyc_GJTG_540_MONOMER.
- CO(2) + Cl(-) + protoanemonin ⇌ (2-chloro-5-oxo-2,5-dihydro-2-furyl)acetate in the intracellular. MNXR24053_i, no gene assigned.
- H2O + (2-chloro-5-oxo-2,5-dihydro-2-furyl)acetate ⇌ 2 H(+) + Cl(-) + maleylacetate in the intracellular. MNXR13050_i, no gene assigned.
- H2O + bromochloromethane ⇌ 2 H(+) + Cl(-) + formaldehyde + bromide in the intracellular. Bromochloromethane halidohydrolase (EC 3.8.1.1), encoded by MetaCyc_GJTG_2296_MONOMER.
- 5'-chloro-5'-deoxyadenosine + L-methionine zwitterion ⇌ S-adenosyl-L-methionine + Cl(-) in the intracellular. S-adenosyl-L-methionine:chloride adenosyltransferase (EC 2.5.1.94), no gene assigned.
- H(+) + S-adenosyl-L-homocysteine + cobalt-precorrin-3 ⇌ S-adenosyl-L-methionine + cobalt-precorrin-2 in the intracellular. MNXR37815_i (EC 2.1.1.151), no gene assigned.
- S-adenosyl-L-homocysteine + a methylated methyl acceptor ⇌ S-adenosyl-L-methionine + a demethylated methyl acceptor in the intracellular. MNXR49698_i (EC 2.1.1.-), no gene assigned.
- H(+) + S-adenosyl-L-homocysteine + N1-methylguanine9 in tRNA ⇌ guanine9 in tRNA + S-adenosyl-L-methionine in the intracellular. MNXR57541_i (EC 2.1.1.221), encoded by MetaCyc_GJTG_3240_MONOMER.
- H(+) + S-adenosyl-L-homocysteine + N1-methylguanine37 in tRNA ⇌ guanine37 in tRNA + S-adenosyl-L-methionine in the intracellular. MNXR57540_i (EC 2.1.1.228), encoded by MetaCyc_GJTG_3240_MONOMER.
- H(+) + DNA-6-Methyl-Amino-Purines + S-adenosyl-L-homocysteine ⇌ DNA-Adenines + S-adenosyl-L-methionine in the intracellular. R02961 (EC 2.1.1.72), encoded by MetaCyc_GJTG_1446_MONOMER.
- H(+) + S-adenosyl-L-homocysteine + a DNA-N4-methylcytosine ⇌ DNA-Cytosines + S-adenosyl-L-methionine in the intracellular. MNXR61481_i (EC 2.1.1.113), encoded by MetaCyc_GJTG_1446_MONOMER.
- H(+) + a 2(R)-hydroperoxy fatty acid ⇌ CO(2) + H2O + fatty aldehyde in the intracellular. MNXR63219_i, no gene assigned.
- H(+) + pyruvate + a [pyruvate dehydrogenase E2 protein] N6-lipoyl-L-lysine ⇌ CO(2) + a [pyruvate dehydrogenase E2 protein] N6-S-acetyldihydrolipoyl-L-lysine in the intracellular. MNXR24112_i (EC 1.2.4.1), encoded by MetaCyc_GJTG_134_MONOMER or MetaCyc_GJTG_902_MONOMER or MetaCyc_GJTG_903_MONOMER or MetaCyc_GJTG_1895_MONOMER or MetaCyc_GJTG_2551_MONOMER or MetaCyc_GJTG_4932_MONOMER or MetaCyc_GJTG_4933_MONOMER.
- Thiamine diphosphate + a [pyruvate dehydrogenase E2 protein] N6-S-acetyldihydrolipoyl-L-lysine ⇌ a [pyruvate dehydrogenase E2 protein] N6-lipoyl-L-lysine + 2-Hydroxyethyl-ThPP in the intracellular. MNXR62612_i, encoded by MetaCyc_GJTG_134_MONOMER or MetaCyc_GJTG_902_MONOMER or MetaCyc_GJTG_903_MONOMER or MetaCyc_GJTG_1895_MONOMER or MetaCyc_GJTG_2551_MONOMER or MetaCyc_GJTG_4932_MONOMER or MetaCyc_GJTG_4933_MONOMER.
- pyruvate + 2-Hydroxyethyl-ThPP ⇌ H(+) + 2-acetyllactate + Thiamine diphosphate in the intracellular. 2-Acetolactate pyruvate-lyase (carboxylating) (EC 2.2.1.6), encoded by MAB_RS11050 or ilvN or MAB_RS16850 or MAB_RS17600.
- H(+) + AMP + Thiamine diphosphate ⇌ ATP + thiamine(1+) in the intracellular. MNXR57101_i (EC 2.7.6.2), no gene assigned.
- H2O + thiamine(1+) monophosphate(2-) ⇌ thiamine(1+) + phosphate in the intracellular. MNXR5047_i (EC 3.1.3.2), encoded by MetaCyc_GJTG_1917_MONOMER or MetaCyc_GJTG_3552_MONOMER.
- CoA + oxidized ferredoxin + 5-chloro-4-hydroxy-2-oxopentanoate ⇌ 4-chloro-3-hydroxybutyryl-CoA + CO(2) + reduced ferredoxin in the intracellular. MNXR62453_i (EC 4.1.1.-), no gene assigned.
- 4-chloro-3-hydroxybutyryl-CoA ⇌ 4-chloro-crotonyl-CoA + H2O in the intracellular. MNXR21671_i (EC 4.2.1.-), no gene assigned.
- 2 H2O + L-1-piperideine-6-carboxylate + NAD(+) ⇌ H(+) + NADH(2-) + L-2-aminoadipate in the intracellular. MNXR23091_i (EC 1.2.1.-), encoded by MetaCyc_GJTG_3665_MONOMER.
- NADH(2-) + H2O ⇌ (6R)-6beta-hydroxy-1,4,5,6-tetrahydronicotinamide adenine dinucleotide in the intracellular. MNXR22349_i, no gene assigned.
- NADH(2-) + H2O ⇌ (6S)-6beta-hydroxy-1,4,5,6-tetrahydronicotinamide adenine dinucleotide in the intracellular. MNXR22348_i, no gene assigned.
- H(+) + NADH(2-) + a trans-octadec-2-enoyl-[acp] ⇌ a stearoyl-[acp] + NAD(+) in the intracellular. MNXR23934_i (EC 1.3.1.9), no gene assigned.
- H(+) + NADH(2-) + 5-chloro-5-deoxy-D-ribono-γ-lactone ⇌ 5-chloro-5-deoxy-D-ribose + NAD(+) in the intracellular. MNXR21665_i, no gene assigned.
- 5-chloro-5-deoxy-D-ribose + phosphate ⇌ 5-chloro-5-deoxyribose 1-phosphate + H2O in the intracellular. MNXR21668_i (EC 3.1.3.-), no gene assigned.
- 5'-chloro-5'-deoxyadenosine + phosphate ⇌ 5-chloro-5-deoxyribose 1-phosphate + adenine in the intracellular. MNXR21667_i (EC 2.4.2.1), encoded by MetaCyc_GJTG_3676_MONOMER.
- 5'-deoxy-5'-fluoroadenosine + phosphate ⇌ 5-fluoro-5-deoxy-D-ribose-1-phosphate + adenine in the intracellular. MNXR21687_i (EC 2.4.2.1), encoded by MetaCyc_GJTG_3676_MONOMER.
- H2O + adenosine ⇌ adenine + aldehydo-D-ribose in the intracellular. MNXR20082_i (EC 3.2.2.7), no gene assigned.
- H(+) + ribose-1-arsenate + dihydrolipoate ⇌ lipoate + aldehydo-D-ribose + arsenite(1-) in the intracellular. MNXR22786_i, encoded by MetaCyc_GJTG_995_MONOMER or MetaCyc_GJTG_4857_MONOMER or MetaCyc_GJTG_4879_MONOMER.
- H2O + cytidine ⇌ aldehydo-D-ribose + cytosine in the intracellular. MNXR5507_i (EC 3.2.2.-), no gene assigned.
- H2O + uridine ⇌ uracil + aldehydo-D-ribose in the intracellular. MNXR6175_i (EC 3.2.2.3), no gene assigned.
- H2O + guanosine ⇌ aldehydo-D-ribose + guanine in the intracellular. MNXR24172_i (EC 3.2.2.1), no gene assigned.
- H(+) + ADP + D-ribose 5-phosphate ⇌ aldehydo-D-ribose + ATP in the intracellular. MNXR62118_i (EC 2.7.1.15), encoded by MetaCyc_GJTG_1628_MONOMER.
- beta-D-ribose ⇌ aldehydo-D-ribose in the intracellular. MNXR24255_i, no gene assigned.
- uracil + an AP(apurinic or apyrimidinic) site created by glycosylic bond cleavage ⇌ a DNA with uracil in the intracellular. MNXR24137_i (EC 3.2.2.27), encoded by MetaCyc_GJTG_3297_MONOMER.
- H2O + arsenite(1-) + an oxidized glutaredoxin ⇌ a reduced glutaredoxin + arsenate(2-) in the intracellular. MNXR24028_i (EC 1.20.4.1), encoded by MetaCyc_GJTG_995_MONOMER or MetaCyc_GJTG_4857_MONOMER or MetaCyc_GJTG_4879_MONOMER.
- purine ribonucleoside + arsenate(2-) ⇌ ribose-1-arsenate + purine nucleobase in the intracellular. MNXR37677_i (EC 2.4.2.1), encoded by MetaCyc_GJTG_3676_MONOMER.
- a purine 2'-deoxyribonucleoside: + phosphate ⇌ purine nucleobase + 2-deoxy-alpha-D-ribose 1-phosphate(2-) in the intracellular. RXN-14029, encoded by MetaCyc_GJTG_3676_MONOMER.
- purine ribonucleoside + phosphate ⇌ alpha-D-ribose 1-phosphate(2-) + purine nucleobase in the intracellular. MNXR37237_i (EC 2.4.2.1), encoded by MetaCyc_GJTG_3676_MONOMER.
- ATP + messenger RNA ⇌ diphosphate(3-) + messenger RNA in the intracellular. MNXR62071_i (EC 2.7.7.19), encoded by MetaCyc_GJTG_4949_MONOMER.
- diphosphate(3-) + 3''-adenylylstreptomycin(2+) ⇌ streptomycin(3+) + ATP in the intracellular. ATP:streptomycin 3''-adenylyltransferase (EC 2.7.7.47), encoded by MetaCyc_GJTG_2507_MONOMER.
- 2 H(+) + diphosphate(3-) + AMP + a [tRNAIle2]-2-lysidine34 ⇌ a [tRNAIle2]-cytidine34 + ATP + L-lysinium(1+) in the intracellular. MNXR63196_i (EC 6.3.4.19), encoded by MetaCyc_GJTG_527_MONOMER.
- H(+) + 2 phosphate ⇌ diphosphate(3-) + H2O in the intracellular. diphosphate phosphohydrolase (EC 3.6.1.1), encoded by MetaCyc_GJTG_524_MONOMER.
- H(+) + ATP + ribonucleoside diphosphate ⇌ ribonucleoside triphosphate + ADP in the intracellular. ATP:nucleoside-diphosphate phosphotransferase (EC 2.7.4.6), encoded by MetaCyc_GJTG_1617_MONOMER.
- H(+) + (2Z,4E)-2-hydroxy-6-oxonona-2,4-diene-1,9-dioate ⇌ dioxygen + 3-(2,3-dihydroxyphenyl)propanoate in the intracellular. MNXR61452_i (EC 1.13.11.16), encoded by MetaCyc_GJTG_4390_MONOMER.
- H(+) + 2-iminoacetate + hydrogen peroxide ⇌ glycine + dioxygen in the intracellular. MNXR22261_i (EC 1.4.3.19), encoded by MetaCyc_GJTG_4237_MONOMER.
- 2 Fe(2+) + 2 dioxygen ⇌ 2 Fe(3+) + 2 superoxide in the intracellular. MNXR22215_i, no gene assigned.
- H(+) + Fe(2+) + hydrogen peroxide ⇌ Fe(3+) + H2O + hydroxyl in the intracellular. MNXR62621_i, no gene assigned.
- H(+) + 8-oxo-dGTP ⇌ dGTP(3-) + hydroxyl in the intracellular. MNXR62372_i, no gene assigned.
- H(+) + 8-oxo-GTP ⇌ GTP + hydroxyl in the intracellular. MNXR62371_i, no gene assigned.
- 2 H(+) + 2 superoxide ⇌ hydrogen peroxide + dioxygen in the intracellular. superoxide:superoxide oxidoreductase (EC 1.15.1.1), encoded by MetaCyc_GJTG_118_MONOMER or MetaCyc_GJTG_3977_MONOMER or MetaCyc_GJTG_4203_MONOMER.
- H2O + an oxidized flavoprotein + a primary alcohol ⇌ a reduced flavoprotein + A + dioxygen in the intracellular. alkane,reduced-flavoprotein:oxygen oxidoreductase (RH-hydroxylating) (EC 1.14.14.1), encoded by MetaCyc_GJTG_101_MONOMER or MetaCyc_GJTG_280_MONOMER or MetaCyc_GJTG_616_MONOMER or MetaCyc_GJTG_618_MONOMER or MetaCyc_GJTG_923_MONOMER or MetaCyc_GJTG_1215_MONOMER or MetaCyc_GJTG_1218_MONOMER or MetaCyc_GJTG_1220_MONOMER or MetaCyc_GJTG_1408_MONOMER or MetaCyc_GJTG_1428_MONOMER or MetaCyc_GJTG_1429_MONOMER or MetaCyc_GJTG_1951_MONOMER or MetaCyc_GJTG_2059_MONOMER or MetaCyc_GJTG_2088_MONOMER or MetaCyc_GJTG_2163_MONOMER or MetaCyc_GJTG_3289_MONOMER or MetaCyc_GJTG_3332_MONOMER or MetaCyc_GJTG_3439_MONOMER or MetaCyc_GJTG_3842_MONOMER or MetaCyc_GJTG_3981_MONOMER or MetaCyc_GJTG_3982_MONOMER or MetaCyc_GJTG_4472_MONOMER or MetaCyc_GJTG_4473_MONOMER or MetaCyc_GJTG_4708_MONOMER or MetaCyc_GJTG_4959_MONOMER.
- A + alpha-D-galactose ⇌ H2O + alpha-D-galactoside in the intracellular. MNXR62547_i (EC 3.2.1.22), encoded by MetaCyc_GJTG_4322_MONOMER.
- nitrite + ferricytochrome ⇌ nitrate + ferrocytochrome in the intracellular. MNXR62049_i (EC 1.9.6.1), no gene assigned.
- pyruvate + hydroxylamine ⇌ H2O + pyruvate oxime in the intracellular. MNXR22557_i, no gene assigned.
- a 3-oxo-cerotoyl-[acp] + NADPH ⇌ a (R)-3-hydroxycerotoyl-[acp] + NADP(+) in the intracellular. MNXR20821_i (EC 2.3.1.-), no gene assigned.
- a (R)-3-hydroxycerotoyl-[acp] ⇌ a trans-hexacos-2-enoyl-[acp] + H2O in the intracellular. MNXR20822_i (EC 2.3.1.-), no gene assigned.
- CoA + 3-oxoadipyl-CoA(5-) ⇌ acetyl-CoA(4-) + succinyl-CoA in the intracellular. MNXR63213_i (EC 2.3.1.174), encoded by MetaCyc_GJTG_908_MONOMER.
- (R)-methylmalonyl-CoA ⇌ succinyl-CoA in the intracellular. MNXR62033_i (EC 5.4.99.2), encoded by MetaCyc_GJTG_2724_MONOMER or MetaCyc_GJTG_2725_MONOMER.
- H2O + 3-[(3aS,4S,5R,7aS)-5-hydroxy-7a-methyl-1-oxo-octahydro-1H-inden-4-yl]-3-oxopropanoyl-CoA ⇌ H(+) + 3-[(3aS,4S,5R,7aS)-5-hydroxy-7a-methyl-1-oxo-octahydro-1H-indene-4-carboxylate + acetyl-CoA(4-) in the intracellular. MNXR22346_i (EC 3.1.2.-), no gene assigned.
- CoA + 3-oxo-5,6-dehydrosuberyl-CoA ⇌ acetyl-CoA(4-) + 2,3-dehydroadipyl-CoA in the intracellular. MNXR63950_i (EC 2.3.1.16, 2.3.1.n11), encoded by MetaCyc_GJTG_908_MONOMER.
- H2O + 2,3-dehydroadipyl-CoA ⇌ 3-hydroxyadipyl-CoA in the intracellular. MNXR63951_i (EC 4.2.1.17), encoded by MetaCyc_GJTG_104_MONOMER or MetaCyc_GJTG_320_MONOMER or MetaCyc_GJTG_611_MONOMER or MetaCyc_GJTG_840_MONOMER or MetaCyc_GJTG_842_MONOMER or MetaCyc_GJTG_906_MONOMER or MetaCyc_GJTG_909_MONOMER or MetaCyc_GJTG_911_MONOMER or MetaCyc_GJTG_963_MONOMER or MetaCyc_GJTG_985_MONOMER or MetaCyc_GJTG_1072_MONOMER or MetaCyc_GJTG_1189_MONOMER or MetaCyc_GJTG_1500_MONOMER or MetaCyc_GJTG_2479_MONOMER or MetaCyc_GJTG_2750_MONOMER or MetaCyc_GJTG_3139_MONOMER or MetaCyc_GJTG_3295_MONOMER or MetaCyc_GJTG_3366_MONOMER or MetaCyc_GJTG_3398_MONOMER or MetaCyc_GJTG_3873_MONOMER or MetaCyc_GJTG_3875_MONOMER or MetaCyc_GJTG_4183_MONOMER or MetaCyc_GJTG_4448_MONOMER or MetaCyc_GJTG_4586_MONOMER or MetaCyc_GJTG_4604_MONOMER.
- H(+) + alpha,alpha-trehalose 6-phosphate(2-) + ADP ⇌ alpha-D-glucose 6-phosphate(2-) + ADP-D-glucose in the intracellular. MNXR22870_i (EC 2.4.1.-), encoded by MetaCyc_GJTG_4164_MONOMER.
- 6-O-trans-keto-mycolyl-β-D-mannopyranosyl-1-phosphoheptaprenol + alpha,alpha-trehalose 6-phosphate(2-) ⇌ 6-O-trans-keto-mycolyl-trehalose-6-phosphate + D-mannopyranosyl-1-phosphoheptaprenol in the intracellular. MNXR24574_i, no gene assigned.
- trehalose-trans-keto-mono-mycolate + phosphate ⇌ 6-O-trans-keto-mycolyl-trehalose-6-phosphate + H2O in the intracellular. MNXR24436_i (EC 3.1.3.12), encoded by MetaCyc_GJTG_583_MONOMER.
- 6-O-cis-keto-mycolyl-β-D-mannopyranosyl-1-phosphoheptaprenol + alpha,alpha-trehalose 6-phosphate(2-) ⇌ 6-O-cis-keto-mycolyl-trehalose-6-phosphate + D-mannopyranosyl-1-phosphoheptaprenol in the intracellular. MNXR24573_i, no gene assigned.
- trehalose-cis-keto-mono-mycolate + phosphate ⇌ 6-O-cis-keto-mycolyl-trehalose-6-phosphate + H2O in the intracellular. MNXR24435_i (EC 3.1.3.12), encoded by MetaCyc_GJTG_583_MONOMER.
- a C87-trans-keto-mycolate-[pks13-c-ppb] + D-mannopyranosyl-1-phosphoheptaprenol ⇌ 6-O-trans-keto-mycolyl-β-D-mannopyranosyl-1-phosphoheptaprenol + a polyketide synthase containing an [acp] domain in the intracellular. MNXR24483_i, no gene assigned.
- a C86-cis-keto-mycolate-[pks13-c-ppb] + D-mannopyranosyl-1-phosphoheptaprenol ⇌ 6-O-cis-keto-mycolyl-β-D-mannopyranosyl-1-phosphoheptaprenol + a polyketide synthase containing an [acp] domain in the intracellular. MNXR24482_i, no gene assigned.
- H(+) + isobutyryl-CoA + FAD ⇌ H(+) + FADH2 + methylacrylyl-CoA in the intracellular. MNXR62024_i (EC 1.3.8.-), encoded by MetaCyc_GJTG_1073_MONOMER.
- H2O + methylacrylyl-CoA ⇌ 3-hydroxy-2-methylpropanoyl-CoA(4-) in the intracellular. MNXR62029_i (EC 4.2.1.17), encoded by MetaCyc_GJTG_104_MONOMER or MetaCyc_GJTG_320_MONOMER or MetaCyc_GJTG_611_MONOMER or MetaCyc_GJTG_840_MONOMER or MetaCyc_GJTG_842_MONOMER or MetaCyc_GJTG_906_MONOMER or MetaCyc_GJTG_909_MONOMER or MetaCyc_GJTG_911_MONOMER or MetaCyc_GJTG_963_MONOMER or MetaCyc_GJTG_985_MONOMER or MetaCyc_GJTG_1072_MONOMER or MetaCyc_GJTG_1189_MONOMER or MetaCyc_GJTG_1500_MONOMER or MetaCyc_GJTG_2479_MONOMER or MetaCyc_GJTG_2750_MONOMER or MetaCyc_GJTG_3139_MONOMER or MetaCyc_GJTG_3295_MONOMER or MetaCyc_GJTG_3366_MONOMER or MetaCyc_GJTG_3398_MONOMER or MetaCyc_GJTG_3873_MONOMER or MetaCyc_GJTG_3875_MONOMER or MetaCyc_GJTG_4183_MONOMER or MetaCyc_GJTG_4448_MONOMER or MetaCyc_GJTG_4586_MONOMER or MetaCyc_GJTG_4604_MONOMER.
- H(+) + CoA + 3-hydroxy-2-isobutyrate ⇌ 3-hydroxy-2-methylpropanoyl-CoA(4-) + H2O in the intracellular. 3-Hydroxy-2-methylpropanoyl-CoA hydrolase (EC 3.1.2.4), no gene assigned.
- H2O + glycerol 1-phosphodiester ⇌ H(+) + sn-glycerol 3-phosphate(2-) + a primary alcohol in the intracellular. Glycerophosphodiester glycerophosphohydrolase (EC 3.1.4.46), encoded by MetaCyc_GJTG_123_MONOMER or MetaCyc_GJTG_578_MONOMER.
- Ubiquinone-8 + sn-glycerol 3-phosphate(2-) ⇌ ubiquinol-8 + glycerone phosphate in the intracellular. MNXR55516_i (EC 1.1.5.3, 1.1.99.5), encoded by MetaCyc_GJTG_3671_MONOMER or MetaCyc_GJTG_3898_MONOMER.
- glycerone phosphate + an electron-transfer-related quinol ⇌ an electron-transfer-related quinone + sn-glycerol 3-phosphate(2-) in the intracellular. MNXR49865_i (EC 1.1.5.3), encoded by MetaCyc_GJTG_3671_MONOMER or MetaCyc_GJTG_3898_MONOMER.
- sn-glycerol 1-phosphate(2-) + a diacylglycerol prolipoprotein ⇌ a prolipoprotein + sn-glycerol 3-phosphate(2-) in the intracellular. MNXR63856_i, encoded by MetaCyc_GJTG_2656_MONOMER.
- 2 a biotinylated [BCCP monomer] ⇌ a biotinylated [BCCP dimer] in the intracellular. MNXR22800_i, no gene assigned.
- thioredoxin + ribonucleoside diphosphate ⇌ thioredoxin disulfide + H2O + 2'-deoxyribonucleoside diphosphate in the intracellular. 2'-Deoxyribonucleoside diphosphate:oxidized-thioredoxin 2'-oxidoreductase (EC 1.17.4.1), encoded by MetaCyc_GJTG_3420_MONOMER or MetaCyc_GJTG_3429_MONOMER or MetaCyc_GJTG_4027_MONOMER.
- thioredoxin + a protein-L-methionine-(S)-S-oxide ⇌ thioredoxin disulfide + H2O + L-methionine zwitterion in the intracellular. MNXR63596_i (EC 1.8.4.11), encoded by MetaCyc_GJTG_120_MONOMER.
- thioredoxin + a protein-L-methionine-(R)-S-oxide ⇌ thioredoxin disulfide + H2O + L-methionine zwitterion in the intracellular. MNXR61474_i (EC 1.8.4.12), encoded by MetaCyc_GJTG_120_MONOMER.
- H2O + a protein with N-terminal methionine ⇌ L-methionine zwitterion + a peptide in the intracellular. MNXR61744_i (EC 3.4.11.18), encoded by MetaCyc_GJTG_94_MONOMER or MetaCyc_GJTG_3179_MONOMER or MetaCyc_GJTG_3799_MONOMER.
- thioredoxin + L-methionine (S)-S-oxide zwitterion ⇌ thioredoxin disulfide + H2O + L-methionine zwitterion in the intracellular. L-methionine:thioredoxin-disulfide S-oxidoreductase (EC 1.8.4.11, 1.8.4.13), encoded by MetaCyc_GJTG_1053_MONOMER.
- thioredoxin + L-methionine (R)-S-oxide zwitterion ⇌ thioredoxin disulfide + H2O + L-methionine zwitterion in the intracellular. L-methionine:thioredoxin-disulfide S-oxidoreductase [L-methionine (R)-S-oxide-forming] (EC 1.8.4.14), encoded by MetaCyc_GJTG_1053_MONOMER.
- thioredoxin ⇌ thioredoxin disulfide + 2 e(-) in the intracellular. MNXR64198_i, no gene assigned.
- protein polypeptide chain ⇌ a peptide in the intracellular. MNXR61742_i (EC 3.4.11.15, 3.4.11.20, 3.4.11.21, 3.4.11.3, 3.4.11.6, 3.4.18.1, 3.4.21.-, 3.4.21.1, 3.4.21.10, 3.4.21.100, 3.4.21.102, 3.4.21.103, 3.4.21.106, 3.4.21.107, 3.4.21.108, 3.4.21.109, 3.4.21.112, 3.4.21.117, 3.4.21.118, 3.4.21.12, 3.4.21.19, 3.4.21.2, 3.4.21.20, 3.4.21.25, 3.4.21.26, 3.4.21.3, 3.4.21.34, 3.4.21.35, 3.4.21.36, 3.4.21.37, 3.4.21.39, 3.4.21.4, 3.4.21.48, 3.4.21.49, 3.4.21.50, 3.4.21.53, 3.4.21.57, 3.4.21.59, 3.4.21.61, 3.4.21.62, 3.4.21.63, 3.4.21.64, 3.4.21.65, 3.4.21.66, 3.4.21.67, 3.4.21.70, 3.4.21.71, 3.4.21.76, 3.4.21.78, 3.4.21.79, 3.4.21.80, 3.4.21.81, 3.4.21.82, 3.4.21.90, 3.4.21.91, 3.4.21.92, 3.4.21.93, 3.4.21.94, 3.4.21.96, 3.4.21.97, 3.4.21.99, 3.4.22.1, 3.4.22.10, 3.4.22.15, 3.4.22.16, 3.4.22.2, 3.4.22.25, 3.4.22.27, 3.4.22.3, 3.4.22.30, 3.4.22.31, 3.4.22.32, 3.4.22.33, 3.4.22.34, 3.4.22.35, 3.4.22.37, 3.4.22.38, 3.4.22.39, 3.4.22.41, 3.4.22.42, 3.4.22.43, 3.4.22.44, 3.4.22.46, 3.4.22.47, 3.4.22.48, 3.4.22.50, 3.4.22.51, 3.4.22.52, 3.4.22.6, 3.4.22.67, 3.4.22.7, 3.4.22.8, 3.4.23.1, 3.4.23.12, 3.4.23.16, 3.4.23.18, 3.4.23.19, 3.4.23.2, 3.4.23.20, 3.4.23.21, 3.4.23.22, 3.4.23.23, 3.4.23.24, 3.4.23.25, 3.4.23.26, 3.4.23.28, 3.4.23.29, 3.4.23.3, 3.4.23.30, 3.4.23.31, 3.4.23.32, 3.4.23.34, 3.4.23.40, 3.4.23.41, 3.4.23.42, 3.4.23.44, 3.4.23.47, 3.4.23.49, 3.4.23.5, 3.4.24.1, 3.4.24.11, 3.4.24.12, 3.4.24.15, 3.4.24.17, 3.4.24.18, 3.4.24.20, 3.4.24.21, 3.4.24.22, 3.4.24.23, 3.4.24.24, 3.4.24.25, 3.4.24.26, 3.4.24.27, 3.4.24.28, 3.4.24.29, 3.4.24.30, 3.4.24.31, 3.4.24.33, 3.4.24.34, 3.4.24.35, 3.4.24.36, 3.4.24.37, 3.4.24.38, 3.4.24.39, 3.4.24.40, 3.4.24.41, 3.4.24.42, 3.4.24.43, 3.4.24.44, 3.4.24.45, 3.4.24.46, 3.4.24.47, 3.4.24.48, 3.4.24.49, 3.4.24.50, 3.4.24.51, 3.4.24.52, 3.4.24.53, 3.4.24.54, 3.4.24.6, 3.4.24.60, 3.4.24.61, 3.4.24.62, 3.4.24.63, 3.4.24.65, 3.4.24.66, 3.4.24.67, 3.4.24.69, 3.4.24.72, 3.4.24.73, 3.4.24.74, 3.4.24.78, 3.4.24.81, 3.4.24.83, 3.4.24.85, 3.4.25.1, 5.3.4.1), encoded by MetaCyc_GJTG_2184_MONOMER or MetaCyc_GJTG_2185_MONOMER or MetaCyc_GJTG_429_MONOMER or MetaCyc_GJTG_3185_MONOMER or MetaCyc_GJTG_3774_MONOMER or MetaCyc_GJTG_3806_MONOMER or MetaCyc_GJTG_426_MONOMER or MetaCyc_GJTG_1081_MONOMER or MetaCyc_GJTG_1366_MONOMER or MetaCyc_GJTG_3508_MONOMER or MetaCyc_GJTG_3958_MONOMER or MetaCyc_GJTG_3979_MONOMER or MetaCyc_GJTG_4327_MONOMER.
- H2O + polypeptide ⇌ a peptide + dipeptide in the intracellular. MNXR61757_i (EC 3.4.14.5), encoded by MetaCyc_GJTG_2931_MONOMER.
- dipeptide ⇌ a small peptide in the intracellular. MNXR49443_i, encoded by MetaCyc_GJTG_3581_MONOMER.
- dipeptide ⇌ a peptide in the intracellular. MNXR61752_i (EC 3.4.14.1), encoded by MetaCyc_GJTG_3581_MONOMER.
- H2O + protein polypeptide chain ⇌ a peptide in the intracellular. MNXR61807_i (EC 3.4.24.-, 3.4.24.55, 3.4.24.76, 3.4.24.77), encoded by MetaCyc_GJTG_429_MONOMER or MetaCyc_GJTG_3185_MONOMER or MetaCyc_GJTG_3774_MONOMER or MetaCyc_GJTG_3806_MONOMER.
- oligopeptide ⇌ a peptide in the intracellular. MNXR61783_i (EC 3.4.21.83, 3.4.24.16, 3.4.24.70), encoded by MetaCyc_GJTG_429_MONOMER or MetaCyc_GJTG_695_MONOMER or MetaCyc_GJTG_3185_MONOMER or MetaCyc_GJTG_3774_MONOMER or MetaCyc_GJTG_3806_MONOMER.
- 5-L-glutamyl amino acid + a peptide ⇌ a (5-L-glutamyl)-L-peptide + an L-amino acid in the intracellular. MNXR61958_i (EC 2.3.2.2), encoded by MetaCyc_GJTG_2801_MONOMER.
- L-ornithinium(1+) + a 2-oxocarboxylate ⇌ L-glutamic 5-semialdehyde zwitterion + an L-amino acid in the intracellular. L-Ornithine:2-oxo-acid aminotransferase (EC 2.6.1.13), encoded by MetaCyc_GJTG_2291_MONOMER or MetaCyc_GJTG_3857_MONOMER.
- H2O + a peptide ⇌ an L-amino acid + a peptide in the intracellular. MNXR61739_i (EC 3.4.11.1, 3.4.11.14, 3.4.11.16, 3.4.11.9, 3.4.16.5, 3.4.17.1, 3.4.17.18, 3.4.17.19), encoded by MetaCyc_GJTG_706_MONOMER or MetaCyc_GJTG_1580_MONOMER or MetaCyc_GJTG_1959_MONOMER.
- H2O + protein polypeptide chain ⇌ an L-amino acid + a peptide in the intracellular. MNXR61741_i (EC 3.4.11.-, 3.4.11.13, 3.4.11.22, 3.4.11.23), encoded by MetaCyc_GJTG_706_MONOMER or MetaCyc_GJTG_1580_MONOMER.
- H2O + a peptide with a leader sequence ⇌ a leader sequence + a peptide in the intracellular. MNXR61786_i (EC 3.4.21.89), encoded by MetaCyc_GJTG_3237_MONOMER.
- H2O + peptidoglycan ⇌ N-acetylmuramate + a peptide in the intracellular. MNXR61806_i (EC 3.4.24.32, 3.5.1.28), encoded by MetaCyc_GJTG_4957_MONOMER.
- 2 H(+) + acetate + L-selenocysteine zwitterion ⇌ H(+) + O-acetyl-L-serine zwitterion + hydrogen selenide in the intracellular. O3-Acetyl-L-serine acetate-lyase (adding hydrogen sulfide) (EC 2.5.1.47), encoded by MetaCyc_GJTG_411_MONOMER or MetaCyc_GJTG_456_MONOMER or MetaCyc_GJTG_1277_MONOMER or MetaCyc_GJTG_1486_MONOMER.
- (6S)-5,6,7,8-tetrahydrofolate + N-formylmethionyl-tRNA(fMet) ⇌ 10-formyltetrahydrofolate(2-) + L-methionyl-tRNA(fMet) in the intracellular. MNXR62026_i (EC 2.1.2.9), encoded by MetaCyc_GJTG_2824_MONOMER.
- (2S)-2-isopropylmalate(2-) ⇌ (2R,3S)-3-isopropylmalate(2-) in the intracellular. 3-isopropylmalate dehydratase (EC 4.2.1.33), encoded by leuC or leuD or MetaCyc_GJTG_3307_MONOMER or MetaCyc_GJTG_3308_MONOMER.
- H(+) + a 3-oxo-C87-trans-keto-mycolate-[pks13-c-ppb] ⇌ a C87-trans-keto-mycolate-[pks13-c-ppb] in the intracellular. MNXR24441_i (EC 1.-.-.-), no gene assigned.
- H(+) + a 3-oxo-C86-cis-keto-mycolate-[pks13-c-ppb] ⇌ a C86-cis-keto-mycolate-[pks13-c-ppb] in the intracellular. MNXR24440_i (EC 1.-.-.-), no gene assigned.
- H(+) + a 3-oxo-C86-trans-methoxy-mycolate-[pks13-c-ppb] ⇌ a C86-trans-methoxy-mycolate-[pks13-c-ppb] in the intracellular. MNXR24439_i (EC 1.-.-.-), no gene assigned.
- H(+) + a kanamycin-3-phosphate + ADP ⇌ kanamycins + ATP in the intracellular. MNXR20475_i (EC 2.7.1.95), encoded by MetaCyc_GJTG_317_MONOMER or MetaCyc_GJTG_331_MONOMER or MetaCyc_GJTG_955_MONOMER or MetaCyc_GJTG_3653_MONOMER or MetaCyc_GJTG_4925_MONOMER.
- H(+) + a 3-oxo-C85-cis-methoxy-mycolate-[pks13-c-ppb] ⇌ a C85-cis-methoxy-mycolate-[pks13-c-ppb] in the intracellular. MNXR24438_i (EC 1.-.-.-), no gene assigned.
- H(+) + a 3-oxo-C78-α-mycolate-[pks13-c-ppb] ⇌ a C78-α-mycolate-[pks13-c-ppb] in the intracellular. MNXR24437_i (EC 1.-.-.-), no gene assigned.
- ADP + single-stranded DNA + phosphate ⇌ a supercoiled duplex DNA + ATP in the intracellular. MNXR63871_i, encoded by MetaCyc_GJTG_1057_MONOMER or MetaCyc_GJTG_2201_MONOMER or MetaCyc_GJTG_3292_MONOMER or MetaCyc_GJTG_3533_MONOMER or MetaCyc_GJTG_3534_MONOMER or MetaCyc_GJTG_4862_MONOMER or MetaCyc_GJTG_4910_MONOMER.
- an insertion sequence element IS30 ⇌ an insertion sequence IS30 with integrated transposon in the intracellular. MNXR24206_i (EC 2.7.7.-), encoded by MetaCyc_GJTG_447_MONOMER or MetaCyc_GJTG_448_MONOMER or MetaCyc_GJTG_449_MONOMER or MetaCyc_GJTG_2097_MONOMER or MetaCyc_GJTG_2098_MONOMER or MetaCyc_GJTG_4889_MONOMER or MetaCyc_GJTG_4890_MONOMER or MetaCyc_GJTG_4908_MONOMER.
- 3-methyladenine + a DNA containing a purinic site ⇌ a DNA with alkylated adenine + H2O in the intracellular. MNXR24216_i (EC 3.2.2.20), encoded by MetaCyc_GJTG_1353_MONOMER.
- H(+) + 2-O-(alpha-D-glucopyranosyl)-3-O-phospho-D-glycerate + UDP ⇌ 3-phospho-D-glycerate + UDP-D-glucose(2-) in the intracellular. MNXR58968_i (EC 2.4.1.-, 2.4.1.266), encoded by MetaCyc_GJTG_1350_MONOMER.
- H(+) + 2-O-(alpha-D-glucopyranosyl)-3-O-phospho-D-glycerate + ribonucleoside diphosphate ⇌ 3-phospho-D-glycerate + an NDP-α-D-glucose in the intracellular. MNXR36657_i (EC 2.4.1.266), encoded by MetaCyc_GJTG_1350_MONOMER.
- H(+) + CMP + phosphate + 2-phosphono-formylglycerate ⇌ 3-phospho-D-glycerate + H2O + CMP-5'-phosphonoformate in the intracellular. MNXR21056_i, no gene assigned.
- beta-lactam + H2O ⇌ a substituted β-amino acid in the intracellular. beta-Lactamhydrolase (EC 3.5.2.6), encoded by MetaCyc_GJTG_334_MONOMER or MetaCyc_GJTG_1388_MONOMER or MetaCyc_GJTG_1389_MONOMER or MetaCyc_GJTG_1881_MONOMER or MetaCyc_GJTG_2191_MONOMER or MetaCyc_GJTG_2846_MONOMER or MetaCyc_GJTG_2888_MONOMER or MetaCyc_GJTG_4026_MONOMER or MetaCyc_GJTG_4815_MONOMER.
- a 3'-terminal unsaturated sugar + a 5'-phosphopolynucleotide ⇌ a DNA containing abasic site in the intracellular. MNXR20028_i (EC 4.2.99.18), encoded by MetaCyc_GJTG_423_MONOMER.
- a DNA containing pyrimidine dimer + H2O ⇌ a DNA containing abasic site in the intracellular. MNXR61737_i (EC 3.2.2.17), encoded by MetaCyc_GJTG_3455_MONOMER.
- limit dextrin ⇌ a limit dextrin with short branches in the intracellular. MNXR63669_i (EC 2.4.1.25), no gene assigned.
- beta-D-glucose + a debranched limit dextrin ⇌ a limit dextrin with short branches + H2O in the intracellular. MNXR19762_i (EC 3.2.1.33), no gene assigned.